# De Novo Triacylglycerol Biosynthesis TG(8:0/a-15:0/20:0) (SMP0037410, PW038313)

Organism: Homo sapiens
Category: Metabolic

## Summary
A triglyceride (TG, triacylglycerol, TAG, or triacylglyceride) is an ester derived from glycerol and three fatty acids. Triglycerides are the main constituents of body fat in humans and other animals, as well as vegetable fat. They are also present in the blood to enable the bidirectional transference of adipose fat and blood glucose from the liver, and are a major component of human skin oils. (Wikipedia) De novo biosynthesis of triglycerides is also known as the phosphatidic acid pathway, and it is mainly associated with the liver and adipose tissue. All membrane-localized enzymes are coloured dark green in the image. First, dihydroxyacetone phosphate (or glycerone phosphate) from glycolysis is used by the cytosolic enzyme glycerol-3-phosphate dehydrogenase [NAD(+)] to synthesize sn-glycerol 3-phosphate. Second, the mitochondrial outer membrane enzyme glycerol-3-phosphate acyltransferase esterifies an acyl-group to the sn-1 position of sn-glycerol 3-phosphate to form 1-acyl-sn-glycerol 3-phosphate (lysophosphatidic acid or LPA). The next three steps are localized to the endoplasmic reticulum membrane. The enzyme 1-acyl-sn-glycerol-3-phosphate acyltransferase converts LPA into phosphatidic acid (1,2-diacyl-sn-glycerol 3-phosphate) by esterifying an acyl-group to the sn-2 position of the glycerol backbone. Next, magnesium-dependent phosphatidate phosphatase catalyzes the conversion of phosphatidic acid into diacylglycerol. Last, the enzyme diacylglycerol O-acyltransferase synthesizes triacylglycerol from diacylglycerol and a fatty acyl-CoA.

## Proteins
Glycerol-3-phosphate acyltransferase 1, mitochondrial (GPAM, Q9HCL2); Glycerol-3-phosphate dehydrogenase [NAD(+)], cytoplasmic (GPD1, P21695); 1-acyl-sn-glycerol-3-phosphate acyltransferase alpha (AGPAT1, Q99943); Diacylglycerol O-acyltransferase 1 (DGAT1, O75907); Phosphatidate phosphatase LPIN1 (LPIN1, Q14693)

## Metabolites
Anteisopentadecanoyl-CoA; Coenzyme A; DG(8:0/a-15:0/0:0); Dihydroxyacetone phosphate; Eicosanoyl-CoA; Glycerol 3-phosphate; Hydrogen Ion; LPA(8:0/0:0); NAD; NADH; Octanoyl-CoA; PA(8:0/a-15:0); Phosphate; TG(8:0/a-15:0/20:0); Water

## Reactions and transport
1. NADH + Dihydroxyacetone phosphate + Hydrogen Ion => NAD + Glycerol 3-phosphate; enzyme: Glycerol-3-phosphate dehydrogenase [NAD(+)], cytoplasmic (GPD1)
2. Octanoyl-CoA + Glycerol 3-phosphate => Coenzyme A + LPA(8:0/0:0); enzyme: Glycerol-3-phosphate acyltransferase 1, mitochondrial (GPAM)
3. LPA(8:0/0:0) + Anteisopentadecanoyl-CoA => Coenzyme A + PA(8:0/a-15:0); enzyme: 1-acyl-sn-glycerol-3-phosphate acyltransferase alpha (AGPAT1)
4. Water + PA(8:0/a-15:0) => DG(8:0/a-15:0/0:0) + Phosphate; enzyme: Phosphatidate phosphatase LPIN1 (LPIN1)
5. Eicosanoyl-CoA + DG(8:0/a-15:0/0:0) => Coenzyme A + TG(8:0/a-15:0/20:0); enzyme: Diacylglycerol O-acyltransferase 1 (DGAT1)

## Linked pathways
Glycolysis via Dihydroxyacetone phosphate

## References
PMID 18238778, PMID 21873652, PMID 16214399, PMID 8944226, PMID 24549054, PMID 7772607, PMID 14702039, PMID 17974005